Amino acid metabolism: Valine, Leucine and Isoleucine biosynthesis in an organism or community that the file does not name
Subsystem of SRR9275315.asm1 (Gibbons-Lab/2021_microbiome_course_data), a genome-scale metabolic model of an organism or community that the file does not name. It holds 3 reactions and 3 genes.
The model file names no subsystems; reactions are grouped by the subsystem or pathway that their identifiers have in BiGG, VMH, KEGG or MetaCyc, so a group may be only a fragment of its pathway.

reaction | equation | compartment | EC | gene rule | PMID
Acetolactate synthase (step 2) | 2-(alpha-Hydroxyethyl)thiamine diphosphate + Pyruvate => (S)-2-Acetolactate + Thiamine diphosphate | cytosol | - | k141_269_47 or k141_404_13 | -
Ketol-acid reductoisomerase | (S)-2-Aceto-2-hydroxybutanoate => (R)-3-Hydroxy-3-methyl-2-oxopentanoate | cytosol | - | k141_269_50 | -
Ketol-acid reductoisomerase, (R)-2,3-Dihydroxy-3-methylpentanoate forming | (R)-3-Hydroxy-3-methyl-2-oxopentanoate + H+ + Nicotinamide adenine dinucleotide phosphate - reduced => (R)-2,3-Dihydroxy-3-methylpentanoate + Nicotinamide adenine dinucleotide phosphate | cytosol | - | k141_269_50 | -